A KEGG organism pathway
Organism: Chlamydia psittaci MN (Prokaryotes > Bacteria > Chlamydiota > Chlamydia)
Genes are placed on KEGG's reference pathway by orthology. The organism may not use every step.

Genes:
B599_0816: S1 RNA binding domain protein [K00962; EC 2.7.7.8]
ruvC (B599_0135): crossover junction endodeoxyribonuclease RuvC [K01159; EC 3.1.21.10]
dnaB (B599_0140): replicative DNA helicase [K02314; EC 5.6.2.3]
B599_p0004: dnaB-like helicase N terminal domain protein [K02314; EC 5.6.2.3]
dnaG (B599_0885): DNA primase [K02316; EC 2.7.7.101]
dnaE (B599_0087): DNA polymerase III, alpha subunit [K02337; EC 2.7.7.7]
dnaN (B599_0484): DNA polymerase III, beta subunit [K02338; EC 2.7.7.7]
B599_0447: DNA polymerase III, delta subunit [K02340; EC 2.7.7.7]
B599_0099: exonuclease, DNA polymerase III, epsilon subunit family domain protein [K02342; EC 2.7.7.7]
B599_0417: exonuclease, DNA polymerase III, epsilon subunit family domain protein [K02342; EC 2.7.7.7]
dnaX (B599_0363): DNA polymerase III, subunits gamma and tau [K02343; EC 2.7.7.7]
dnaX_1 (B599_0549): DNA polymerase III subunit gamma/tau [K02343; EC 2.7.7.7]
ssb (B599_0444): single-strand DNA-binding protein [K03111]
ruvB (B599_0440): holliday junction DNA helicase RuvB [K03551; EC 5.6.2.4]
recA (B599_1064): recombination protein RecA [K03553]
recD_1 (B599_0699): exodeoxyribonuclease V alpha chain [K03581; EC 3.1.11.5]
recD (B599_1074): exodeoxyribonuclease V, alpha subunit [K03581; EC 3.1.11.5]
recB (B599_0009): exodeoxyribonuclease V, beta subunit [K03582; EC 3.1.11.5]
B599_0010: exodeoxyribonuclease V gamma chain [K03583; EC 3.1.11.5]
recO (B599_0174): DNA repair protein RecO (recombination protein O) [K03584]
recF (B599_0483): DNA replication and repair protein RecF [K03629]
pcrA (B599_1054): ATP-dependent DNA helicase pcrA [K03657; EC 5.6.2.4]
priA (B599_0897): primosomal protein N' [K04066; EC 5.6.2.4]
recR (B599_0523): recombination protein RecR [K06187]
recJ (B599_0204): single-stranded-DNA-specific exonuclease [K07462; EC 3.1.-.-]

The pathway described above: Homologous recombination - Chlamydia psittaci MN
KEGG pathway cpsi03440
Class: Genetic Information Processing > Replication and repair

Homologous recombination (HR) is essential for the accurate repair of DNA double-strand breaks (DSBs), potentially lethal lesions. HR takes place in the late S-G2 phase of the cell cycle and involves the generation of a single-stranded region of DNA, followed by strand invasion, formation of a Holliday junction, DNA synthesis using the intact strand as a template, branch migration and resolution. It is investigated that RecA/Rad51 family proteins play a central role. The breast cancer susceptibility protein Brca2 and the RecQ helicase BLM (Bloom syndrome mutated) are tumor suppressors that maintain genome integrity, at least in part, through HR.
